One subsystem of 45067.5 (emmamglass/ProbioticsAndWomensHealth), a genome-scale metabolic model of Legionella lansingensis: 15 reactions and 21 genes.
The model file names no subsystems; reactions are grouped by the subsystem or pathway that their identifiers have in BiGG, VMH, KEGG or MetaCyc, so a group may be only a fragment of its pathway.
Identifiers like bra:BRADO6922 are KEGG genes, often of other species, which seem to stand in for this genome's matching genes.

1. Succinyl-CoA:acetyl-CoA C-acyltransferase, EC 2.3.1.-, 2.3.1.16, 2.3.1.174
   Acetyl-CoA + Succinyl-CoA <-> 3-Oxoadipyl-CoA + CoA  (cytosol)
   Genes: llg:44548918_01116

2. 3-Hydroxyadipyl-Coa Dehydrogenase, EC 1.1.1.157, 1.1.1.35
   (3S)-3-Hydroxyadipyl-CoA + NAD <-> NADH + H+ + 3-Oxoadipyl-CoA  (cytosol)
   Genes: llg:44548918_01189

3. 3-(3-Hydroxyphenyl)Propanoate,Nadh:Oxygen Oxidoreductase (2-Hydroxylating), EC 1.14.13.127
   O2 + Dihydro-3-coumaric acid + NADH + H+ -> 2,3-Dihydroxyphenylpropanoate + H2O + NAD  (cytosol)
   Genes: bra:BRADO6922 or bub:BW23_705

4. (2E)-3-(3-Hydroxyphenyl)Prop-2-Enoate,Nadh:Oxygen Oxidoreductase (2-Hydroxylating), EC 1.14.13.127
   3-Coumaric acid + NADH + O2 + H+ -> 2,3-dihydroxicinnamic acid + H2O + NAD  (cytosol)
   Genes: bra:BRADO6922 or bub:BW23_705

5. Phenylpropanoate:NAD+ delta2-oxidoreductase, EC 1.3.1.31
   (E)-Cinnamate + NADH + H+ <-> Phenylpropanoate + NAD  (cytosol)
   Genes: cck:Ccar_03860

6. 2,3-Dehydroadipyl-Coa Hydratase, EC 4.2.1.17
   (3S)-3-Hydroxyadipyl-CoA <-> 5-Carboxy-2-pentenoyl-CoA + H2O  (cytosol)
   Genes: llg:44548918_01189 or dex:HWD60_13890 or llg:44548918_01649

7. Caffeoyl-CoA O-methyltransferase, EC 2.1.1.104
   Caffeoyl-CoA + S-Adenosyl-L-methionine <-> Feruloyl-CoA + S-Adenosyl-homocysteine + H+  (cytosol)
   Genes: npu:Npun_R3683

8. 4-Hydroxy-2-Oxopentanoate Pyruvate-Lyase (Acetaldehyde-Forming), EC 4.1.3.39
   Pyruvate + Acetaldehyde <-> 4-Hydroxy-2-oxovalerate  (cytosol)
   Genes: llg:44548918_00735

9. 2-phenylacetamide amidohydrolase, EC 3.5.1.4
   2-Phenylacetamide + H2O + H+ <-> NH3 + PACT  (cytosol)
   Genes: lagg:B0E33_10030 or vei:Veis_0353

10. Phenylacetate-Coa Ligase, EC 6.2.1.30
   PACT + ATP + CoA -> Phenylacetyl-CoA + PPi + AMP + 2 H+  (cytosol)
   Genes: dov:DSCO28_35770 or llg:44548918_01823 or dalk:DSCA_28400

11. Phenylacetyl-Coa:Oxygen Oxidoreductase (1,2-Epoxidizing), EC 1.14.13.149
   NADPH + O2 + H+ + Phenylacetyl-CoA -> 2-(1,2-Epoxy-1,2-dihydrophenyl)acetyl-CoA + H2O + NADP  (cytosol)
   Genes: pof:GS400_12190

12. Phenylalanine Transaminase, EC 2.6.1.1, 2.6.1.5, 2.6.1.57
   L-Glutamate + Phenylpyruvate <-> 2-Oxoglutarate + L-Phenylalanine  (cytosol)
   Genes: llg:44548918_01237 or llg:44548918_02687 or llg:44548918_01892

13. D-Phenylalanine:2-oxoglutarate aminotransferase, EC 2.6.1.21
   D-Phenylalanine + 2-Oxoglutarate <-> Phenylpyruvate + D-Glutamate  (cytosol)
   Genes: llg:44548918_01474

14. Phenylpyruvate Dioxygenase, EC 1.13.11.27
   O2 + Phenylpyruvate -> 2-Hydroxyphenylacetate + CO2  (cytosol)
   Genes: llg:44548918_01843

15. L-Phenylalanine,Tetrahydrobiopterin:Oxygen Oxidoreductase (4-Hydroxylating), EC 1.14.16.1
   Tetrahydrobiopterin + O2 + L-Phenylalanine -> H2O + L-Tyrosine + Dihydrobiopterin  (cytosol)
   Genes: llg:44548918_02009

Subsystem: Phenylalanine metabolism